Metabolic pathways - Nocardia terpenica (part 7 of 11)
KEGG pathway ntp01100
Organism: Nocardia terpenica (Prokaryotes > Bacteria > Actinomycetota > Nocardia)
Genes are placed on KEGG's reference pathway by orthology. The organism may not use every step.

## Neocarzinostatin naphthoate moiety biosynthesis, malonyl-CoA => 2-hydroxy-5-methyl-1-naphthoate => 2-hydroxy-7-methoxy-5-methyl-1-naphthoyl-CoA (module M00830, partly present)
2. 2-Hydroxy-5-methyl-1-naphthoate <=> 2,7-Dihydroxy-5-methyl-1-naphthoate. 2-Hydroxy-5-methyl-1-naphthoate + 2 Reduced ferredoxin + 2 H+ + Oxygen <=> 2,7-Dihydroxy-5-methyl-1-naphthoate + 2 Oxidized ferredoxin + H2O (R10796, EC 1.14.15.31). Catalysed by 2-hydroxy-5-methyl-1-naphthoate 7-hydroxylase: CRH09_09685, CRH09_15665, CRH09_18305.
3. 2,7-Dihydroxy-5-methyl-1-naphthoate <=> 2-Hydroxy-7-methoxy-5-methyl-1-naphthoate. S-Adenosyl-L-methionine + 2,7-Dihydroxy-5-methyl-1-naphthoate <=> S-Adenosyl-L-homocysteine + 2-Hydroxy-7-methoxy-5-methyl-1-naphthoate (R10963, EC 2.1.1.303). Catalysed by 2,7-dihydroxy-5-methyl-1-naphthoate 7-O-methyltransferase: CRH09_14165, CRH09_23690, CRH09_25100, CRH09_33960.
4. 2-Hydroxy-7-methoxy-5-methyl-1-naphthoate <=> 2-Hydroxy-7-methoxy-5-methyl-1-naphthoyl-CoA. Reaction R10771. No gene is listed for this step.

## Glycogen degradation, glycogen => glucose-6P (module M00855, partly present)
1. Starch <=> D-Glucose 1-phosphate. Starch + Orthophosphate <=> Amylose + D-Glucose 1-phosphate (R02111, EC 2.4.1.1). Catalysed by glycogen phosphorylase: CRH09_07210.
2. D-Glucose 1-phosphate <=> D-Glucose 6-phosphate (R08639, EC 5.4.2.2). Catalysed by phosphoglucomutase: CRH09_31135.

## Zeaxanthin biosynthesis, lycopene => beta-carotene => zeaxanthin (module M01045, partly present)
1. Lycopene <=> gamma-Carotene (R05341, EC 5.5.1.19). Catalysed by lycopene beta-cyclase: CRH09_05015, CRH09_21710.
2. gamma-Carotene <=> beta-Carotene (R03824, EC 5.5.1.19). Catalysed by lycopene beta-cyclase: CRH09_05015, CRH09_21710.
3. beta-Carotene => beta-Cryptoxanthin. Reaction R07558. No gene is listed for this step.
4. beta-Cryptoxanthin => Zeaxanthin. Reaction R07559. No gene is listed for this step.

## Further reactions
* (25R)-3alpha,7alpha,12alpha-Trihydroxy-5beta-cholestan-26-oyl-CoA <=> (25S)-3alpha,7alpha,12alpha-Trihydroxy-5beta-cholestan-26-oyl-CoA (R08734, EC 5.1.99.4). Catalysed by alpha-methylacyl-CoA racemase: CRH09_37840.
* (25R)-3alpha,7alpha-Dihydroxy-5beta-cholestanoyl-CoA <=> (25S)-3alpha,7alpha-Dihydroxy-5beta-cholestanoyl-CoA (R08739, EC 5.1.99.4). Catalysed by alpha-methylacyl-CoA racemase: CRH09_37840.
* 3-Hydroxypropionyl-CoA <=> Propenoyl-CoA. 3-Hydroxypropionyl-CoA <=> Propenoyl-CoA + H2O (R03045, EC 4.2.1.17). Catalysed by enoyl-CoA hydratase: CRH09_06835, CRH09_09450, CRH09_24410, CRH09_28830; 3-hydroxyacyl-CoA dehydrogenase / enoyl-CoA hydratase / 3-hydroxybutyryl-CoA epimerase: CRH09_02190.
* Propenoyl-CoA <=> Propanoyl-CoA. Propanoyl-CoA + NADP+ <=> Propenoyl-CoA + NADPH + H+ (R00919, EC 1.3.1.-). Catalysed by acrylyl-CoA reductase (NADPH): CRH09_39230.
* OPC8-CoA <=> trans-2-Enoyl-OPC8-CoA. OPC8-CoA + FAD <=> trans-2-Enoyl-OPC8-CoA + FADH2 (R07888, EC 1.3.3.6). Catalysed by acyl-CoA oxidase: CRH09_16510.
* 3-Oxo-OPC8-CoA <=> OPC6-CoA. OPC6-CoA + Acetyl-CoA <=> CoA + 3-Oxo-OPC8-CoA (R07891, EC 2.3.1.16). Catalysed by acetyl-CoA acyltransferase: CRH09_03410, CRH09_03470, CRH09_06140, CRH09_32550, CRH09_38785.
* OPC6-CoA <=> trans-2-Enoyl-OPC6-CoA. OPC6-CoA + FAD <=> trans-2-Enoyl-OPC6-CoA + FADH2 (R07892, EC 1.3.3.6). Catalysed by acyl-CoA oxidase: CRH09_16510.
* 3-Oxo-OPC6-CoA <=> OPC4-CoA. OPC4-CoA + Acetyl-CoA <=> CoA + 3-Oxo-OPC6-CoA (R07895, EC 2.3.1.16). Catalysed by acetyl-CoA acyltransferase: CRH09_03410, CRH09_03470, CRH09_06140, CRH09_32550, CRH09_38785.
* OPC4-CoA <=> trans-2-Enoyl-OPC4-CoA. OPC4-CoA + FAD <=> trans-2-Enoyl-OPC4-CoA + FADH2 (R07896, EC 1.3.3.6). Catalysed by acyl-CoA oxidase: CRH09_16510.
* 3-Oxo-OPC4-CoA <=> (+)-7-Isojasmonic acid CoA. (+)-7-Isojasmonic acid CoA + Acetyl-CoA <=> CoA + 3-Oxo-OPC4-CoA (R07899, EC 2.3.1.16). Catalysed by acetyl-CoA acyltransferase: CRH09_03410, CRH09_03470, CRH09_06140, CRH09_32550, CRH09_38785.
* Crotonoyl-CoA <=> (2S)-Ethylmalonyl-CoA. (2S)-Ethylmalonyl-CoA + NADP+ <=> Crotonoyl-CoA + CO2 + NADPH + H+ (R09291, EC 1.3.1.85). Catalysed by crotonyl-CoA carboxylase/reductase: ccrA (CRH09_38255).
* (2S)-Ethylmalonyl-CoA <=> (2R)-Ethylmalonyl-CoA (R09979, EC 5.1.99.1). Catalysed by methylmalonyl-CoA/ethylmalonyl-CoA epimerase: mce.
* 2-Oxoglutarate <=> L-Glutamate. L-Glutamate + NADP+ + H2O <=> 2-Oxoglutarate + Ammonia + NADPH + H+ (R00248, EC 1.4.1.13). Catalysed by glutamate synthase (NADPH) large chain: CRH09_00320; glutamate synthase (NADPH) small chain: gltD (CRH09_00325).
* Cobalt-sirohydrochlorin <=> Cobalt-factor III. Cobalt-sirohydrochlorin + S-Adenosyl-L-methionine <=> Cobalt-factor III + S-Adenosyl-L-homocysteine (R05808, EC 2.1.1.151). Catalysed by precorrin-2 C20-methyltransferase / precorrin-3B C17-methyltransferase: CRH09_17425.
* Cobalt-precorrin 4 <=> Cobalt-precorrin 5A. Cobalt-precorrin 4 + S-Adenosyl-L-methionine <=> Cobalt-precorrin 5A + S-Adenosyl-L-homocysteine (R05810, EC 2.1.1.271). Catalysed by precorrin-4/cobalt-precorrin-4 C11-methyltransferase: cobM.
* Cobalt-precorrin 5A <=> Cobalt-precorrin 5B. Cobalt-precorrin 5A + H2O <=> Cobalt-precorrin 5B + Acetaldehyde (R07772, EC 3.7.1.12). Catalysed by cobalt-precorrin 5A hydrolase: CRH09_26190.
* Cobalt-precorrin 6 <=> Cobalt-dihydro-precorrin 6. Cobalt-precorrin 6 + NADH + H+ <=> Cobalt-dihydro-precorrin 6 + NAD+ (R05812, EC 1.3.1.106). Catalysed by precorrin-6A/cobalt-precorrin-6A reductase: CRH09_17415.
* Cobalt-dihydro-precorrin 6 <=> Cobalt-precorrin 7. Cobalt-dihydro-precorrin 6 + S-Adenosyl-L-methionine <=> Cobalt-precorrin 7 + S-Adenosyl-L-homocysteine + CO2 (R07774, EC 2.1.1.196). Catalysed by precorrin-6B C5,15-methyltransferase / cobalt-precorrin-6B C5,C15-methyltransferase: CRH09_17405.
* Cobalt-precorrin 7 <=> Cobalt-precorrin 8. Cobalt-precorrin 7 + S-Adenosyl-L-methionine <=> Cobalt-precorrin 8 + S-Adenosyl-L-homocysteine (R07775, EC 2.1.1.289). Catalysed by precorrin-6B C5,15-methyltransferase / cobalt-precorrin-6B C5,C15-methyltransferase: CRH09_17405.
* Cobalt-precorrin 8 <=> Cobyrinate (R05814, EC 5.4.99.60). Catalysed by precorrin-8X/cobalt-precorrin-8 methylmutase: CRH09_17430.
* Cobyrinate <=> Cob(II)yrinate a,c diamide. Cobyrinate + 2 L-Glutamine + 2 ATP + 2 H2O <=> Cob(II)yrinate a,c diamide + 2 L-Glutamate + 2 ADP + 2 Orthophosphate (R05815, EC 6.3.5.11). Catalysed by cobyrinic acid a,c-diamide synthase: CRH09_26195.
* 2-Methyl-6-phytylquinol <=> 2,3-Dimethyl-5-phytylquinol. 2-Methyl-6-phytylquinol + S-Adenosyl-L-methionine <=> 2,3-Dimethyl-5-phytylquinol + S-Adenosyl-L-homocysteine (R07501, EC 2.1.1.295). Catalysed by MPBQ/MSBQ methyltransferase: CRH09_08470.
* 6-Geranylgeranyl-2-methylbenzene-1,4-diol <=> 6-Geranylgeranyl-2,3-dimethylbenzene-1,4-diol. S-Adenosyl-L-methionine + 6-Geranylgeranyl-2-methylbenzene-1,4-diol <=> S-Adenosyl-L-homocysteine + 6-Geranylgeranyl-2,3-dimethylbenzene-1,4-diol (R10710, EC 2.1.1.295). Catalysed by MPBQ/MSBQ methyltransferase: CRH09_08470.
* Chorismate <=> 2-Amino-2-deoxyisochorismate. 2-Amino-2-deoxyisochorismate + L-Glutamate <=> Chorismate + L-Glutamine (R08956, EC 2.6.1.86). Catalysed by 2-amino-4-deoxychorismate synthase: CRH09_09655.
* Dolichyl phosphate D-mannose + [Protein]-L-serine <=> (Man)1 (Ser/Thr)1. Dolichyl phosphate D-mannose + [Protein]-L-serine <=> Dolichyl phosphate + G13027 (R07620, EC 2.4.1.109). Catalysed by dolichyl-phosphate-mannose-protein mannosyltransferase: CRH09_11995, CRH09_21560.
* Glutaryl-CoA <=> Crotonoyl-CoA. Glutaryl-CoA + Electron-transferring flavoprotein <=> Crotonoyl-CoA + Reduced electron-transferring flavoprotein + CO2 (R02488, EC 1.3.8.6). Catalysed by glutaryl-CoA dehydrogenase: CRH09_34185.
* L-2-Aminoadipate 6-semialdehyde <=> L-2-Aminoadipate (R13037). Catalysed by L-aminoadipate-semialdehyde dehydrogenase: CRH09_06500.
* L-2-Aminoadipate <=> 2-Oxoadipate. L-2-Aminoadipate + 2-Oxoglutarate <=> 2-Oxoadipate + L-Glutamate (R01939, EC 2.6.1.39). Catalysed by 2-aminoadipate transaminase: CRH09_06440.
* D-Glycerate <=> 2-Phospho-D-glycerate. D-Glycerate + ATP <=> 2-Phospho-D-glycerate + ADP (R08572, EC 2.7.1.165). Catalysed by glycerate 2-kinase: CRH09_09370, CRH09_38650.
* Malonyl-[acp] methyl ester <=> 3-Ketoglutaryl-[acp] methyl ester. Malonyl-[acp] methyl ester + Malonyl-[acyl-carrier protein] <=> 3-Ketoglutaryl-[acp] methyl ester + CO2 + Acyl-carrier protein (R10115, EC 2.3.1.179). Catalysed by 3-oxoacyl-[acyl-carrier-protein] synthase II: CRH09_04850, CRH09_04855, CRH09_05265, CRH09_09525, CRH09_21885, CRH09_21890.
* 3-Ketoglutaryl-[acp] methyl ester <=> 3-Hydroxyglutaryl-[acp] methyl ester. 3-Ketoglutaryl-[acp] methyl ester + NADPH + H+ <=> 3-Hydroxyglutaryl-[acp] methyl ester + NADP+ (R10116, EC 1.1.1.100). Catalysed by 3-oxoacyl-[acyl-carrier protein] reductase: CRH09_03395, CRH09_05310, CRH09_19940, CRH09_21875, CRH09_24595, CRH09_30035, CRH09_34720, CRH09_38465, CRH09_39110.
* Glutaryl-[acp] methyl ester <=> 3-Ketopimeloyl-[acp] methyl ester. Glutaryl-[acp] methyl ester + Malonyl-[acyl-carrier protein] <=> 3-Ketopimeloyl-[acp] methyl ester + CO2 + Acyl-carrier protein (R10119, EC 2.3.1.179). Catalysed by 3-oxoacyl-[acyl-carrier-protein] synthase II: CRH09_04850, CRH09_04855, CRH09_05265, CRH09_09525, CRH09_21885, CRH09_21890.
* 3-Ketopimeloyl-[acp] methyl ester <=> 3-Hydroxypimeloyl-[acp] methyl ester. 3-Ketopimeloyl-[acp] methyl ester + NADPH + H+ <=> 3-Hydroxypimeloyl-[acp] methyl ester + NADP+ (R10120, EC 1.1.1.100). Catalysed by 3-oxoacyl-[acyl-carrier protein] reductase: CRH09_03395, CRH09_05310, CRH09_19940, CRH09_21875, CRH09_24595, CRH09_30035, CRH09_34720, CRH09_38465, CRH09_39110.
* 4-Methoxy-2,2'-bipyrrole-5-carbaldehyde + 2-Methyl-3-n-amyl-pyrrole <=> Prodigiosin. 4-Methoxy-2,2'-bipyrrole-5-carbaldehyde + 2-Methyl-3-n-amyl-pyrrole + ATP <=> Prodigiosin + ADP + Orthophosphate (R11662). Catalysed by prodigiosin/undecylprodigiosin synthetase: CRH09_26880.
* D-Ribulose 1-phosphate <=> Glycerone phosphate. D-Ribulose 1-phosphate <=> Glycerone phosphate + Glycolaldehyde (R12696, EC 4.1.2.17). Catalysed by L-fuculose-phosphate aldolase: CRH09_07510.
* Chorismate <=> 4-Hydroxybenzoate. 4-Hydroxybenzoate + Pyruvate <=> Chorismate (R01302, EC 4.1.3.40). Catalysed by chorismate lyase / 3-hydroxybenzoate synthase: CRH09_14150.
* 2-Methoxy-6-all-trans-polyprenyl-1,4-benzoquinol <=> 5-Methoxy-2-methyl-3-(all-trans-polyprenyl)benzene-1,4-diol. S-Adenosyl-L-methionine + 2-Methoxy-6-all-trans-polyprenyl-1,4-benzoquinol <=> S-Adenosyl-L-homocysteine + 5-Methoxy-2-methyl-3-(all-trans-polyprenyl)benzene-1,4-diol (R09737, EC 2.1.1.201). Catalysed by demethylmenaquinone methyltransferase / 2-methoxy-6-polyprenyl-1,4-benzoquinol methylase: CRH09_36700.
* UDP-glucose <=> UDP-glucuronate. UDP-glucose + H2O + 2 NAD+ <=> UDP-glucuronate + 2 NADH + 2 H+ (R00286, EC 1.1.1.22). Catalysed by UDPglucose 6-dehydrogenase: CRH09_38185.
* D-Xylulose <=> D-Xylulose 5-phosphate. ATP + D-Xylulose <=> ADP + D-Xylulose 5-phosphate (R01639, EC 2.7.1.17). Catalysed by xylulokinase: xylB (CRH09_10255), CRH09_14845, CRH09_19505, xylB (CRH09_23215).
* p-Tolualdehyde <=> Toluate. p-Tolualdehyde + NADP+ + H2O <=> Toluate + NADPH + H+ (R05289, EC 1.2.1.28). Catalysed by benzaldehyde dehydrogenase (NAD): CRH09_31995.
* 2-Methylbenzaldehyde <=> o-Toluate. 2-Methylbenzaldehyde + NADP+ + H2O <=> o-Toluate + NADPH + H+ (R05663, EC 1.2.1.28). Catalysed by benzaldehyde dehydrogenase (NAD): CRH09_31995.
* 3-Methylbenzaldehyde <=> m-Methylbenzoate. 3-Methylbenzaldehyde + NADP+ + H2O <=> m-Methylbenzoate + NADPH + H+ (R05664, EC 1.2.1.28). Catalysed by benzaldehyde dehydrogenase (NAD): CRH09_31995.
* Tetracycline <=> Chlortetracycline. Tetracycline + FADH2 + Cl- + Oxygen + H+ <=> Chlortetracycline + FAD + 2 H2O (R11478, EC 1.14.19.49). Catalysed by tetracycline 7-halogenase / FADH2 O2-dependent halogenase: CRH09_09475, CRH09_09510.
* 2-(1,2-Epoxy-1,2-dihydrophenyl)acetyl-CoA <=> 2-Oxepin-2(3H)-ylideneacetyl-CoA (R09837, EC 5.3.3.18). Catalysed by 2-(1,2-epoxy-1,2-dihydrophenyl)acetyl-CoA isomerase: CRH09_39235.
* 3-Oxo-5,6-dehydrosuberyl-CoA <=> 5-Carboxy-2-pentenoyl-CoA. 3-Oxo-5,6-dehydrosuberyl-CoA + CoA <=> 5-Carboxy-2-pentenoyl-CoA + Acetyl-CoA (R09839, EC 2.3.1.223). Catalysed by 2-(1,2-epoxy-1,2-dihydrophenyl)acetyl-CoA isomerase: CRH09_39235.
* 5-Carboxy-2-pentenoyl-CoA <=> (3S)-3-Hydroxyadipyl-CoA. 5-Carboxy-2-pentenoyl-CoA + H2O <=> (3S)-3-Hydroxyadipyl-CoA (R06942, EC 4.2.1.17). Catalysed by enoyl-CoA hydratase: CRH09_06835, CRH09_09450, CRH09_24410, CRH09_28830; 3-hydroxyacyl-CoA dehydrogenase / enoyl-CoA hydratase / 3-hydroxybutyryl-CoA epimerase: CRH09_02190.
* (3S)-3-Hydroxyadipyl-CoA <=> 3-Oxoadipyl-CoA. (3S)-3-Hydroxyadipyl-CoA + NAD+ <=> 3-Oxoadipyl-CoA + NADH + H+ (R06941, EC 1.1.1.157, 1.1.1.35). Catalysed by 3-hydroxybutyryl-CoA dehydrogenase: CRH09_37245; 3-hydroxyacyl-CoA dehydrogenase / enoyl-CoA hydratase / 3-hydroxybutyryl-CoA epimerase: CRH09_02190.
* 3-Oxoadipyl-CoA <=> Succinyl-CoA. Succinyl-CoA + Acetyl-CoA <=> CoA + 3-Oxoadipyl-CoA (R00829, EC 2.3.1.16). Catalysed by acetyl-CoA acyltransferase: CRH09_03410, CRH09_03470, CRH09_06140, CRH09_32550, CRH09_38785.
* L-Galactose <=> L-Galactono-1,4-lactone. L-Galactose + NAD+ <=> L-Galactono-1,4-lactone + NADH + H+ (R07675, EC 1.1.1.122). Catalysed by D-threo-aldose 1-dehydrogenase: CRH09_13700.
* Pyruvate <=> L-Alanine. L-Alanine + 2-Oxoglutarate <=> Pyruvate + L-Glutamate (R00258, EC 2.6.1.2). Catalysed by alanine-synthesizing transaminase: CRH09_38170.
* (6Z,9Z,12Z,15Z,18Z,21Z)-Tetracosahexaenoyl-CoA => (2E,6Z,9Z,12Z,15Z,18Z,21Z)-Tetracosaheptaenoyl-CoA. (6Z,9Z,12Z,15Z,18Z,21Z)-Tetracosahexaenoyl-CoA + Oxygen <=> (2E,6Z,9Z,12Z,15Z,18Z,21Z)-Tetracosaheptaenoyl-CoA + Hydrogen peroxide (R07934, EC 1.3.3.6). Catalysed by acyl-CoA oxidase: CRH09_16510.
* (6Z,9Z,12Z,15Z,18Z)-Tetracosapentaenoyl-CoA => (2E,6Z,9Z,12Z,15Z,18Z)-Tetracosahexaenoyl-CoA. (6Z,9Z,12Z,15Z,18Z)-Tetracosapentaenoyl-CoA + Oxygen <=> (2E,6Z,9Z,12Z,15Z,18Z)-Tetracosahexaenoyl-CoA + Hydrogen peroxide (R07950, EC 1.3.3.6). Catalysed by acyl-CoA oxidase: CRH09_16510.
* Anthraniloyl-CoA <=> 2-Methylquinolin-4-ol. Anthraniloyl-CoA + 2 Malonyl-CoA <=> 2-Methylquinolin-4-ol + 3 CO2 + 3 CoA (R12049, EC 2.3.1.-). Catalysed by acyl carrier protein: CRH09_04680, CRH09_04860, CRH09_05270, CRH09_07755, CRH09_09520, CRH09_10140, CRH09_11635, CRH09_14465, CRH09_18495, CRH09_19805, CRH09_21895, CRH09_30025.
* Indoleglycerol phosphate <=> Indole. Indoleglycerol phosphate <=> Indole + D-Glyceraldehyde 3-phosphate (R02340, EC 4.2.1.20). Catalysed by tryptophan synthase alpha chain: CRH09_13245; tryptophan synthase beta chain: trpB.
* Acetate <=> Acetyl-CoA. ATP + Acetate + CoA <=> AMP + Diphosphate + Acetyl-CoA (R00235, EC 6.2.1.1). Catalysed by acetyl-CoA synthetase: acs (CRH09_02605), CRH09_31215.
* 5,10-Methylenetetrahydrofolate <=> 5-Methyltetrahydrofolate. 5-Methyltetrahydrofolate + NAD+ <=> 5,10-Methylenetetrahydrofolate + NADH + H+ (R07168, EC 1.5.1.54). Catalysed by methylenetetrahydrofolate reductase (NADH): CRH09_12585.
* 2-Oxo-3-hydroxy-4-phosphobutanoate <=> O-Phospho-4-hydroxy-L-threonine. O-Phospho-4-hydroxy-L-threonine + 2-Oxoglutarate <=> 2-Oxo-3-hydroxy-4-phosphobutanoate + L-Glutamate (R05085, EC 2.6.1.52). Catalysed by phosphoserine aminotransferase: CRH09_04210.
* Pyridoxine phosphate <=> Pyridoxal phosphate. Pyridoxine phosphate + Oxygen <=> Hydrogen peroxide + Pyridoxal phosphate (R00278, EC 1.4.3.5). Catalysed by pyridoxamine 5'-phosphate oxidase: pdxH (CRH09_04190).
* L-4-Hydroxyphenylglycine + L-Arginine + L-Serine <=> Nocardicin G. 5 ATP + 3 L-4-Hydroxyphenylglycine + L-Arginine + L-Serine + H2O <=> 5 AMP + 5 Diphosphate + Nocardicin G + L-4-Hydroxyphenylglycyl-L-arginine (R10880). Catalysed by MbtH protein: CRH09_03620, CRH09_11865, CRH09_18650, CRH09_29995, CRH09_30940.
* O-Phospho-L-serine <=> N-[(2S)-2-Amino-2-carboxyethyl]-L-glutamate. O-Phospho-L-serine + L-Glutamate <=> N-[(2S)-2-Amino-2-carboxyethyl]-L-glutamate + Orthophosphate (R11705, EC 2.5.1.140). Catalysed by N-(2-amino-2-carboxyethyl)-L-glutamate synthase: CRH09_21185, CRH09_30000.
* Phosphoenolpyruvate <=> 3-Phosphonopyruvate (R00661, EC 5.4.2.9). Catalysed by phosphoenolpyruvate phosphomutase: CRH09_19455.
* 3-Phosphonopyruvate <=> Phosphonoacetaldehyde. 3-Phosphonopyruvate <=> Phosphonoacetaldehyde + CO2 (R04053, EC 4.1.1.82). Catalysed by phosphonopyruvate decarboxylase: aepY (CRH09_19450).
* Thiamin monophosphate <=> Thiamine. Thiamin monophosphate + H2O <=> Thiamine + Orthophosphate (R02135, EC 3.1.3.1, 3.1.3.100). Catalysed by alkaline phosphatase: CRH09_07710; ribosome biogenesis GTPase / thiamine phosphate phosphatase: rsgA (CRH09_00980), rsgA (CRH09_32465).
* 2-trans,6-trans-Farnesal <=> Farnesoic acid. 2-trans,6-trans-Farnesal + NAD+ + H2O <=> Farnesoic acid + NADH + H+ (R08146, EC 1.2.1.3). Catalysed by aldehyde dehydrogenase (NAD+): CRH09_02435, CRH09_05255, CRH09_19545.
* UDP-L-Ara4O <=> UDP-L-Ara4N. UDP-L-Ara4O + L-Glutamate <=> UDP-L-Ara4N + 2-Oxoglutarate (R07659, EC 2.6.1.87). Catalysed by UDP-4-amino-4-deoxy-L-arabinose-oxoglutarate aminotransferase: CRH09_29370.
* Maleic acid <=> Fumarate (R01087, EC 5.2.1.1). Catalysed by maleate isomerase: CRH09_25920.
* L-Threonine <=> 2-Oxobutanoate. L-Threonine <=> 2-Oxobutanoate + Ammonia (R00996, EC 4.3.1.19). Catalysed by threonine dehydratase: CRH09_07395, CRH09_09715, CRH09_12925, CRH09_13780.
* (Gal)1 (GlcNAc)2 (S)1 <=> (Gal)1 (GlcNAc)1 (S)1. G13074 + H2O <=> G01391 + N-Acetyl-D-glucosamine (R07809, EC 3.2.1.52). Catalysed by hexosaminidase: CRH09_09005, CRH09_14395, CRH09_18315.
* (Gal)1 (GlcNAc)2 (S)2 <=> (Gal)1 (GlcNAc)1 (S)1. G13073 + H2O <=> G01391 + N-Acetyl-D-glucosamine 6-sulfate (R07810, EC 3.2.1.52). Catalysed by hexosaminidase: CRH09_09005, CRH09_14395, CRH09_18315.
* D-Fructuronate <=> D-Mannonate. D-Mannonate + NAD+ <=> D-Fructuronate + NADH + H+ (R02454, EC 1.1.1.57). Catalysed by fructuronate reductase: CRH09_31765.
* Propanoyl-CoA <=> Propenoyl-CoA. Propanoyl-CoA + Oxygen <=> Propenoyl-CoA + Hydrogen peroxide (R12356, EC 1.3.3.6). Catalysed by acyl-CoA oxidase: CRH09_16510.
* 3-Oxopropanoate <=> Acetyl-CoA. 3-Oxopropanoate + CoA + NAD+ <=> Acetyl-CoA + CO2 + NADH + H+ (R00705, EC 1.2.1.18, 1.2.1.27). Catalysed by malonate-semialdehyde dehydrogenase (acetylating) / methylmalonate-semialdehyde dehydrogenase: mmsA (CRH09_06815), mmsA (CRH09_26100), mmsA (CRH09_28450).
* 3-Oxopropanoate <=> Acetyl-CoA. 3-Oxopropanoate + CoA + NADP+ <=> Acetyl-CoA + CO2 + NADPH + H+ (R00706, EC 1.2.1.18). Catalysed by malonate-semialdehyde dehydrogenase (acetylating) / methylmalonate-semialdehyde dehydrogenase: mmsA.
* N-Acylsphingosine <=> Sphingosine. N-Acylsphingosine + H2O <=> Fatty acid + Sphingosine (R01494, EC 3.5.1.23). Catalysed by neutral ceramidase: CRH09_16090.
* Acetoacetate <=> (R)-3-Hydroxybutanoate. (R)-3-Hydroxybutanoate + NAD+ <=> Acetoacetate + NADH + H+ (R01361, EC 1.1.1.30). Catalysed by 3-hydroxybutyrate dehydrogenase: CRH09_29305.
* dTDP-4-oxo-2,6-dideoxy-D-allose <=> dTDP-4-oxo-2,6-dideoxy-L-mannose (R06433, EC 5.1.3.-). Catalysed by 5-epimerase: CRH09_07945.
* dTDP-3,4-dioxo-2,6-dideoxy-D-glucose <=> dTDP-4-oxo-2,6-dideoxy-D-glucose. dTDP-3,4-dioxo-2,6-dideoxy-D-glucose + NADPH + H+ <=> dTDP-4-oxo-2,6-dideoxy-D-glucose + NADP+ (R05526, EC 1.1.1.384). Catalysed by dTDP-3,4-didehydro-2,6-dideoxy-alpha-D-glucose 3-reductase: CRH09_20625.
* dTDP-3-N,N-dimethylamino-2,3,6-trideoxy-4-keto-D-glucose <=> dTDP-3-N,N-dimethylamino-4-oxo-2,3,6-trideoxy-L-allose (R11046, EC 5.1.3.-). Catalysed by 5-epimerase: CRH09_07945.
* (Z)-3-Ureidoacrylate peracid <=> (Z)-3-Peroxyaminoacrylate. (Z)-3-Ureidoacrylate peracid + H2O <=> (Z)-3-Peroxyaminoacrylate + Carbamate (R09947, EC 3.5.1.110). Catalysed by ureidoacrylate peracid hydrolase: CRH09_25515.
* 3-Aminopropanal <=> beta-Alanine. 3-Aminopropanal + NAD+ + H2O <=> beta-Alanine + NADH + H+ (R00904, EC 1.2.1.3). Catalysed by aldehyde dehydrogenase (NAD+): CRH09_02435, CRH09_05255, CRH09_19545.
* L-Aspartate <=> (2S)-2-Nitrobutanedioate. L-Aspartate + 3 NADPH + 3 H+ + 3 Oxygen <=> (2S)-2-Nitrobutanedioate + 3 NADP+ + 4 H2O (R12907, EC 1.14.13.248). Catalysed by L-aspartate N-monooxygenase (nitrosuccinate-forming): CRH09_09115.
* (2S)-2-Nitrobutanedioate <=> Nitrite. (2S)-2-Nitrobutanedioate <=> Fumarate + Nitrite (R12947, EC 4.3.99.5). Catalysed by nitrosuccinate lyase: CRH09_09110.
* 8-Amino-7-(carboxyamino)nonanoate <=> Dethiobiotin. 8-Amino-7-(carboxyamino)nonanoate + ATP <=> Dethiobiotin + ADP + Orthophosphate (R12934, EC 6.3.3.3). Catalysed by dethiobiotin synthetase: CRH09_13030.
* D-Glucose 1-phosphate <=> CDP-glucose. CTP + D-Glucose 1-phosphate <=> Diphosphate + CDP-glucose (R00956, EC 2.7.7.33). Catalysed by glucose-1-phosphate cytidylyltransferase: CRH09_16480.
* UDP-N-acetyl-alpha-D-glucosamine <=> UDP-N-acetyl-2-amino-2-deoxy-D-glucuronate. UDP-N-acetyl-alpha-D-glucosamine + 2 NAD+ + H2O <=> UDP-N-acetyl-2-amino-2-deoxy-D-glucuronate + 2 NADH + 2 H+ (R00421, EC 1.1.1.136). Catalysed by UDP-N-acetyl-D-glucosamine dehydrogenase: CRH09_04645.
* 1D-myo-Inositol 3-phosphate <=> myo-Inositol. 1D-myo-Inositol 3-phosphate + H2O <=> myo-Inositol + Orthophosphate (R01187, EC 3.1.3.25). Catalysed by myo-inositol-1(or 4)-monophosphatase: CRH09_13190, CRH09_24510.
* gamma-L-Glutamylputrescine <=> gamma-Glutamyl-gamma-aminobutyraldehyde. gamma-L-Glutamylputrescine + H2O + Oxygen <=> gamma-Glutamyl-gamma-aminobutyraldehyde + Ammonia + Hydrogen peroxide (R07415, EC 1.4.3.-). Catalysed by gamma-glutamylputrescine oxidase: CRH09_09505.
* L-Arginine <=> Guanidinoacetate. L-Arginine + Glycine <=> L-Ornithine + Guanidinoacetate (R00565, EC 2.1.4.1). Catalysed by glycine amidinotransferase: CRH09_11975.
* sn-Glycerol 3-phosphate <=> 1-Acyl-sn-glycerol 3-phosphate. sn-Glycerol 3-phosphate + Acyl-CoA <=> 1-Acyl-sn-glycerol 3-phosphate + CoA (R00851, EC 2.3.1.15). Catalysed by glycerol-3-phosphate O-acyltransferase: CRH09_03990.
* 1-Acyl-sn-glycerol 3-phosphate <=> Phosphatidate. Phosphatidate + CoA <=> 1-Acyl-sn-glycerol 3-phosphate + Acyl-CoA (R02241, EC 2.3.1.51). Catalysed by 1-acyl-sn-glycerol-3-phosphate acyltransferase: CRH09_12530, CRH09_24175.
* 1,2-Diacyl-sn-glycerol <=> Triacylglycerol. Triacylglycerol + CoA <=> 1,2-Diacyl-sn-glycerol + Acyl-CoA (R02251, EC 2.3.1.20). Catalysed by wax synthase / diacylglycerol O-acyltransferase: CRH09_04400, CRH09_16335, CRH09_32520; diacylglycerol O-acyltransferase / trehalose O-mycolyltransferase / mycolyltransferase Ag85: CRH09_00130, CRH09_00790, CRH09_00795, CRH09_00800, CRH09_00805, CRH09_04960, CRH09_05020, CRH09_14050, CRH09_20880, CRH09_21385, CRH09_21590, CRH09_23695, CRH09_24885, CRH09_26485, CRH09_29610, CRH09_32185.
* (S)-beta-Tyrosyl-[pcp] <=> (S)-3-Chloro-beta-tyrosyl-[pcp]. (S)-beta-Tyrosyl-[pcp] + FADH2 + Cl- + Oxygen + H+ <=> (S)-3-Chloro-beta-tyrosyl-[pcp] + FAD + 2 H2O (R11368, EC 1.14.19.-). Catalysed by FAD-dependent halogenase: CRH09_30915; flavin reductase: CRH09_15820, CRH09_22850.
* Monodechloroaminopyrrolnitrin <=> Aminopyrrolnitrin. Monodechloroaminopyrrolnitrin + FADH2 + Cl- + Oxygen + H+ <=> Aminopyrrolnitrin + FAD + 2 H2O (R11106, EC 1.14.19.-). Catalysed by tetracycline 7-halogenase / FADH2 O2-dependent halogenase: CRH09_09475, CRH09_09510.
* cis-4-Hydroxy-D-proline <=> 1-Pyrroline-4-hydroxy-2-carboxylate. cis-4-Hydroxy-D-proline + Acceptor <=> 1-Pyrroline-4-hydroxy-2-carboxylate + Reduced acceptor (R11428, EC 1.5.99.-). Catalysed by D-hydroxyproline dehydrogenase subunit alpha: CRH09_10730.
* 1-Pyrroline-4-hydroxy-2-carboxylate <=> 2,5-Dioxopentanoate. 1-Pyrroline-4-hydroxy-2-carboxylate + H2O <=> 2,5-Dioxopentanoate + Ammonia (R02280, EC 3.5.4.22). Catalysed by 1-pyrroline-4-hydroxy-2-carboxylate deaminase: CRH09_10715.
* 2,5-Dioxopentanoate <=> 2-Oxoglutarate. 2,5-Dioxopentanoate + NADP+ + H2O <=> 2-Oxoglutarate + NADPH + H+ (R00264, EC 1.2.1.3). Catalysed by aldehyde dehydrogenase (NAD+): CRH09_02435, CRH09_05255, CRH09_19545.
* L-Lysine <=> N6-Hydroxy-L-lysine. L-Lysine + Oxygen + NADPH + H+ <=> N6-Hydroxy-L-lysine + NADP+ + H2O (R00448, EC 1.14.13.59). Catalysed by lysine N6-hydroxylase: CRH09_08345.
* delta-Carotene <=> alpha-Carotene (R06962, EC 5.5.1.19). Catalysed by lycopene beta-cyclase: CRH09_05015, CRH09_21710.
* dTDP-4-oxo-6-deoxy-D-glucose <=> dTDP-4-amino-4,6-dideoxy-D-galactose. dTDP-4-amino-4,6-dideoxy-D-galactose + 2-Oxoglutarate <=> dTDP-4-oxo-6-deoxy-D-glucose + L-Glutamate (R04438, EC 2.6.1.59). Catalysed by dTDP-4-amino-4,6-dideoxygalactose transaminase: CRH09_13835.
* Prephenate <=> 3-(4-Hydroxyphenyl)pyruvate. Prephenate + NAD+ <=> 3-(4-Hydroxyphenyl)pyruvate + CO2 + NADH + H+ (R01728, EC 1.3.1.12). Catalysed by prephenate dehydrogenase: CRH09_01125, CRH09_30970.
* Benzaldehyde <=> Benzoate. Benzaldehyde + NAD+ + H2O <=> Benzoate + NADH + H+ (R01419, EC 1.2.1.28). Catalysed by benzaldehyde dehydrogenase (NAD): CRH09_31995.
* Phthalate <=> cis-4,5-Dihydroxycyclohexa-1(6),2-diene-1,2-dicarboxylate. Phthalate + Oxygen + NADH + H+ <=> cis-4,5-Dihydroxycyclohexa-1(6),2-diene-1,2-dicarboxylate + NAD+ (R03630, EC 1.14.12.7). Catalysed by phthalate 4,5-dioxygenase: CRH09_08335.
* (R)-2-Aza-beta-tyrosyl-[pcp] <=> (R)-2-Aza-3-chloro-beta-tyrosyl-[pcp]. (R)-2-Aza-beta-tyrosyl-[pcp] + FADH2 + Cl- + Oxygen + H+ <=> (R)-2-Aza-3-chloro-beta-tyrosyl-[pcp] + FAD + 2 H2O (R11393, EC 1.14.19.-). Catalysed by FAD-dependent halogenase: CRH09_30915; flavin reductase: CRH09_15820, CRH09_22850.
* L-Arogenate <=> L-Phenylalanine. L-Arogenate <=> L-Phenylalanine + H2O + CO2 (R00691, EC 4.2.1.51, 4.2.1.91). Catalysed by cyclohexadienyl dehydratase: CRH09_22090; prephenate dehydratase: CRH09_00600.
* L-Glutamate 5-semialdehyde <=> L-Glutamate. L-Glutamate 5-semialdehyde + NADP+ + H2O <=> L-Glutamate + NADPH + H+ (R13148, EC 1.2.1.88). Catalysed by 1-pyrroline-5-carboxylate dehydrogenase: pruA (CRH09_12740), pruA (CRH09_33470).
* O-Acetyl-L-serine + Hydrogen sulfide <=> L-Cysteine. O-Acetyl-L-serine + Hydrogen sulfide <=> L-Cysteine + Acetate (R00897, EC 2.5.1.47). Catalysed by cysteine synthase: CRH09_02250, CRH09_04785.
* L-Ornithine <=> Putrescine. L-Ornithine <=> Putrescine + CO2 (R00670, EC 4.1.1.17). Catalysed by ornithine decarboxylase: CRH09_24725.
* 2-Methyl-6-solanyl-1,4-benzoquinol <=> Plastoquinol-9. S-Adenosyl-L-methionine + 2-Methyl-6-solanyl-1,4-benzoquinol <=> S-Adenosyl-L-homocysteine + Plastoquinol-9 (R10709, EC 2.1.1.295). Catalysed by MPBQ/MSBQ methyltransferase: CRH09_08470.
* UDP-alpha-D-galactose <=> UDP-alpha-D-galactofuranose (R00505, EC 5.4.99.9). Catalysed by UDP-galactopyranose mutase: glf (CRH09_00765).
* Hexadecanoic acid <=> Palmitoyl-CoA. ATP + Hexadecanoic acid + CoA <=> AMP + Palmitoyl-CoA + Diphosphate (R01280, EC 6.2.1.3). Catalysed by long-chain-fatty-acid---CoA ligase: CRH09_03505, CRH09_05260, CRH09_05320, CRH09_21105, CRH09_33140.
* Ubiquinone + NADH + H+ => Ubiquinol + NAD+. Ubiquinone + NADH + H+ + 4 H+ <=> Ubiquinol + NAD+ + 4 H+ (R11945, EC 7.1.1.2). Catalysed by NADH-quinone oxidoreductase subunit A: CRH09_19655; NADH-quinone oxidoreductase subunit B: CRH09_19660; NADH-quinone oxidoreductase subunit C: CRH09_19665; NADH-quinone oxidoreductase subunit D: CRH09_19670; NADH-quinone oxidoreductase subunit E: CRH09_19675; NADH-quinone oxidoreductase subunit F: CRH09_19680; NADH-quinone oxidoreductase subunit G: CRH09_19685; NADH-quinone oxidoreductase subunit H: CRH09_19690; NADH-quinone oxidoreductase subunit J: CRH09_19695; NADH-quinone oxidoreductase subunit K: CRH09_19700; NADH-quinone oxidoreductase subunit L: CRH09_19705; NADH-quinone oxidoreductase subunit M: CRH09_19710; NADH-quinone oxidoreductase subunit N: CRH09_19715.
* D-Ribose 5-phosphate <=> 5-Phospho-alpha-D-ribose 1-diphosphate. ATP + D-Ribose 5-phosphate <=> AMP + 5-Phospho-alpha-D-ribose 1-diphosphate (R01049, EC 2.7.6.1). Catalysed by ribose-phosphate pyrophosphokinase: CRH09_34680, CRH09_36155.
* D-Ribose 5-phosphate + D-Glyceraldehyde 3-phosphate + L-Glutamine <=> Pyridoxal phosphate. D-Ribose 5-phosphate + D-Glyceraldehyde 3-phosphate + L-Glutamine <=> Pyridoxal phosphate + L-Glutamate + 3 H2O + Orthophosphate (R10089, EC 4.3.3.6). Catalysed by pyridoxal 5'-phosphate synthase pdxS subunit: CRH09_23120; pyridoxal 5'-phosphate synthase pdxT subunit: CRH09_23045.
